One subsystem of 1752-0509-4-140-s5 (pvilaca/metabolicmodels), a genome-scale metabolic model of Mus musculus: 14 reactions and 26 genes.

1. Glycolate dehydrogenase (NADP), EC 1.1.1.79
   Glyoxylate + H+ + NADPH => Glycolate C2H3O3 + NADP+  (cytosol)
   Genes: Grhpr

2. Glycolate dehydrogenase (NADP), mitochondrial, EC 1.1.1.79
   Glyoxylate + H+ + NADPH => Glycolate C2H3O3 + NADP+  (mitochondrion)

3. (S)-2-hydroxy-acid oxidase, EC 1.1.3.15
   Glycolate C2H3O3 + O2 => Glyoxylate + Hydrogen peroxide  (peroxisome)
   Genes: (Hao2) or (Hao1) or (Hao2)

4. Glyoxylate oxidase, peroxisomal, EC 1.2.3.5
   Glyoxylate + H2O + O2 => H+ + Hydrogen peroxide + Oxalate  (peroxisome)
   Genes: (Hao1) or (Hao2) or (Hao2)

5. Hydroxypyruvate decarboxylase, EC 4.1.1.40
   H+ + Hydroxypyruvate => CO2 + Glycolaldehyde  (cytosol)

6. D-Fructose 1-phosphate D-glyceraldehyde-3-phosphate-lyase, EC 4.1.2.19
   xu1p-D(c) <=> Dihydroxyacetone phosphate + Glycolaldehyde  (cytosol)
   Genes: (Aldoa) or (Aldob) or (Aldoa) or (Aldoc) or (Aldoa)

7. Glycolaldehyde dehydrogenase, EC 1.2.1.21
   Glycolaldehyde + H2O + NAD+ => Glycolate C2H3O3 + 2 H+ + NADH  (cytosol)
   Genes: (Aldh3a1) or (Aldh9a1) or (Aldh1a2) or (Aldh3a2) or or (Aldh1a2) or (Aldh3b1) or (Aldh1a1) or (Aldh1a2) or (Aldh7a1) or (Aldh1a3)

8. Hydroxypyruvate decarboxylase, mitochondria, EC 4.1.1.40
   H+ + Hydroxypyruvate => CO2 + Glycolaldehyde  (mitochondrion)

9. Glycolaldehyde dehydrogenase, mitochondrial, EC 1.2.1.21
   Glycolaldehyde + H2O + NAD+ => Glycolate C2H3O3 + 2 H+ + NADH  (mitochondrion)
   Genes: (Aldh6a1) or (Aldh5a1) or (Aldh4a1) or (Aldh18a1) or (Aldh2) or (Aldh5a1) or (Aldh1b1) or (Aldh4a1)

10. Hydroxypyruvate reductase (NADH)
   H+ + Hydroxypyruvate + NADH => (S)-Glycerate + NAD+  (cytosol)
   Genes: (Ldhc) or (Ldhd) or (Ldhb) or or (Ldhb and Ldha) or (Ldhal6b) or (Ldha) or (Ldhd) or (Ldhc)

11. Hydroxypyruvate reductase (NADPH), EC 1.1.1, 1.1.1.79, 1.1.1.81
   H+ + Hydroxypyruvate + NADPH => (R)-Glycerate + NADP+  (cytosol)
   Genes: Grhpr

12. Glycerate kinase, EC 2.7.1.165, 2.7.1.31
   ATP C10H12N5O13P3 + (R)-Glycerate => D-Glycerate 2-phosphate + ADP C10H12N5O10P2 + H+  (cytosol)

13. Ketohexokinase (D-xylulose)
   ATP C10H12N5O13P3 + xylu-D(c) => ADP C10H12N5O10P2 + H+ + xu1p-D(c)  (cytosol)
   Genes: (Khk) or (Khk)

14. Phosphoglycolate phosphatase, EC 3.1.3.18
   2-Phosphoglycolate + H2O => Glycolate C2H3O3 + Phosphate  (cytosol)

Subsystem: Glyoxylate and Dicarboxylate Metabolism